peptidoglycan recycling I in an organism or community that the file does not name
Subsystem of SRR22360822_bin.23 (ParkinsonLab/Chicken_microbiome), a genome-scale metabolic model of an organism or community that the file does not name. It holds 8 reactions and 4 genes.

1. Phosphoenolpyruvate:UDP-N-acetyl-D-glucosamine 1-carboxyvinyl-transferase, EC 2.5.1.7
   Phosphoenolpyruvate + UDP-N-acetylglucosamine => Phosphate + UDP-N-acetylglucosamine enolpyruvate  (cytosol)

2. UDP-N-acetylmuramate:NADP+ oxidoreductase, EC 1.3.1.98, 1.1.1.158
   H+ + UDP-N-acetylglucosamine enolpyruvate + NADH => NAD + UDP-MurNAc  (cytosol)
   Genes: k141_57957_2_823

3. UDP-N-acetylmuramate:NADP+ oxidoreductase, EC 1.3.1.98, 1.1.1.158
   H+ + NADPH + UDP-N-acetylglucosamine enolpyruvate => NADP + UDP-MurNAc  (cytosol)
   Genes: k141_57957_2_823

4. D-Glucosamine 1-phosphate 1,6-phosphomutase, EC 5.4.2.10
   D-Glucosamine1-phosphate <=> D-Glucosamine phosphate  (cytosol)
   Genes: k141_64724_2232_1018

5. N-Acetyl-D-galactosamine 6-phosphate amidohydrolase, EC 3.5.1.25, 3.5.1.80
   H2O + N-Acetyl-D-galactosamine 6-phosphate <=> Acetate + D-Galactosamine 6-phosphate  (cytosol)
   Genes: k141_152711_5110_4058

6. N-acetylmuramate 6-phosphate hydro-lyase (N-acetyl-D-glucosamine 6-phosphate forming), EC 4.2.1.126
   H2O + MurNAc 6-phosphate => H+ + D-Lactate + N-Acetyl-D-glucosamine 6-phosphate  (cytosol)
   Genes: k141_133546_14855_15688

7. N-Acetyl-D-glucosamine-6-phosphate amidohydrolase, EC 3.5.1.25, 3.5.1.80
   H2O + N-Acetyl-D-glucosamine 6-phosphate => Acetate + D-Glucosamine phosphate  (cytosol)
   Genes: k141_152711_5110_4058

8. N-acetylmuramate 6-phosphate hydro-lyase (N-acetyl-D-glucosamine 6-phosphate forming), EC 4.2.1.126
   H2O + 2-acetamido-3-O-[(1R)-1-carboxylatoethyl]-2-deoxy-6-O-phosphonato-beta-D-glucopyranose => D-Lactate + N-Acetyl-D-glucosamine 6-phosphate  (cytosol)
   Genes: k141_133546_14855_15688